KBase model GCF_001274895.1: Valine, leucine and isoleucine biosynthesis
Organism: Corynebacterium lactis RW2-5
9 reactions and 8 genes.
The model file names no subsystems; reactions are grouped by the subsystem or pathway that their identifiers have in BiGG, VMH, KEGG or MetaCyc, so a group may be only a fragment of its pathway.

1. (S)-2-Aceto-2-hydroxybutanoate:NADP+ oxidoreductase (isomerizing), EC 1.1.1.86, 5.4.99.3
   2-Aceto-2-hydroxybutanoate ⇌ (R)-3-Hydroxy-3-methyl-2-oxopentanoate  (cytosol)
   Genes: CLAC_RS04715

2. (R)-2,3-Dihydroxy-3-methylpentanoate:NADP+ oxidoreductase (isomerizing), EC 1.1.1.86
   NADP + 2,3-Dihydroxy-3-methylvalerate ⇌ NADPH + H+ + (R)-3-Hydroxy-3-methyl-2-oxopentanoate  (cytosol)
   Genes: CLAC_RS04715

3. L-Valine:pyruvate aminotransferase, EC 2.6.1.66
   Pyruvate + L-Valine ⇌ L-Alanine + 3-Methyl-2-oxobutanoate  (cytosol)
   Genes: CLAC_RS10355

4. acetyl-CoA:3-methyl-2-oxobutanoate C-acetyltransferase (thioester-hydrolysing, carboxymethyl-forming), EC 2.3.3.13, 4.1.3.12
   H2O + Acetyl-CoA + 3-Methyl-2-oxobutanoate → CoA + H+ + 2-Isopropylmalate  (cytosol)
   Genes: CLAC_RS00840

5. 2-Isopropylmalate hydro-lyase, EC 4.2.1.33
   2-Isopropylmalate ⇌ H2O + 2-Isopropylmaleate  (cytosol)
   Genes: CLAC_RS04895 or CLAC_RS04890 or (CLAC_RS04895 and CLAC_RS04890)

6. 3-Isopropylmalate hydro-lyase, EC 4.2.1.33
   3-Isopropylmalate ⇌ H2O + 2-Isopropylmaleate  (cytosol)
   Genes: CLAC_RS04895 or CLAC_RS04890 or (CLAC_RS04895 and CLAC_RS04890)

7. 3-Isopropylmalate:NAD+ oxidoreductase, EC 1.1.1.85
   NAD + 3-Isopropylmalate ⇌ NADH + H+ + 2-isopropyl-3-oxosuccinate  (cytosol)
   Genes: CLAC_RS04745 and CLAC_RS00400

8. (R)-2,3-Dihydroxy-3-methylpentanoate hydro-lyase, EC 4.2.1.9
   2,3-Dihydroxy-3-methylvalerate → H2O + 3MOP  (cytosol)
   Genes: CLAC_RS04690

9. (R)-2,3-Dihydroxy-3-methylbutanoate:NADP+ oxidoreductase (isomerizing), EC 1.1.1.86
   NADP + 2,3-Dihydroxy-isovalerate ⇌ NADPH + H+ + 2-Oxo-3-hydroxyisovalerate  (cytosol)
   Genes: CLAC_RS04715